Cardiolipin Biosynthesis CL(22:6(4Z,7Z,10Z,13Z,16Z,19Z)/18:4(6Z,9Z,12Z,15Z)/20:2(11Z,14Z)/22:5(7Z,10Z,13Z,16Z,19Z)) (SMP0709429)

Organism: Rattus norvegicus
Category: Metabolite Pathway / Metabolic

Description
Cardiolipin (CL) is an important component of the inner mitochondrial membrane where it constitutes about 20% of the total lipid composition. It is essential for the optimal function of numerous enzymes that are involved in mitochondrial energy metabolism (Wikipedia). Cardiolipin biosynthesis occurs mainly in the mitochondria, but there also exists an alternative synthesis route for CDP-diacylglycerol that takes place in the endoplasmic reticulum. This second route may supplement this pathway. All membrane-localized enzymes are coloured dark green in the image. First, dihydroxyacetone phosphate (or glycerone phosphate) from glycolysis is used by the cytosolic enzyme glycerol-3-phosphate dehydrogenase [NAD(+)] to synthesize sn-glycerol 3-phosphate. Second, the mitochondrial outer membrane enzyme glycerol-3-phosphate acyltransferase esterifies an acyl-group to the sn-1 position of sn-glycerol 3-phosphate to form 1-acyl-sn-glycerol 3-phosphate (lysophosphatidic acid or LPA). Third, the enzyme 1-acyl-sn-glycerol-3-phosphate acyltransferase converts LPA into phosphatidic acid (PA or 1,2-diacyl-sn-glycerol 3-phosphate) by esterifying an acyl-group to the sn-2 position of the glycerol backbone. PA is then transferred to the inner mitochondrial membrane to continue cardiolipin synthesis. Fourth, magnesium-dependent phosphatidate cytidylyltransferase catalyzes the conversion of PA into CDP-diacylglycerol. Fifth, CDP-diacylglycerol--glycerol-3-phosphate 3-phosphatidyltransferase synthesizes phosphatidylglycerophosphate (PGP). Sixth, phosphatidylglycerophosphatase and protein-tyrosine phosphatase dephosphorylates PGP to form phosphatidylglycerol (PG). Last, cardiolipin synthase catalyzes the synthesis of cardiolipin by transferring a phosphatidyl group from a second CDP-diacylglycerol to PG. It requires a divalent metal cation cofactor.

References
PMID 15057822, PMID 22673903, PMID 15489334, PMID 15632090